Path2Models BMID000000141946: Retinol metabolism
Organism: Spirochaeta caldaria (strain ATCC 51460 / DSM 7334 / H1)
1 reaction and 1 gene.
The model assigns no subsystems; reactions are grouped by the KEGG pathway of their KEGG reaction, so a group may be only a fragment of its pathway. Arrows are two-way because the pipeline did not curate directions.

reaction | equation | compartment | EC | gene rule | PMID
MNXR6164_i: retinyl-palmitate palmitohydrolase | H2O + all-trans-retinyl palmitate <=> H(+) + palmitate + all-trans-retinol | intracellular | 3.1.1.-, 3.1.1.1, 3.1.1.13, 3.1.1.21, 3.1.1.3, 3.1.1.64 | MetaCyc_GHIK_2355_MONOMER | -